Path2Models BMID000000141026: Carbon fixation in photosynthetic organisms
Organism: Methylococcus capsulatus (strain ATCC 33009 / NCIMB 11132 / Bath)
20 reactions and 19 genes.
The model assigns no subsystems; reactions are grouped by the KEGG pathway of their KEGG reaction, so a group may be only a fragment of its pathway. Arrows are two-way because the pipeline did not curate directions.

1. D-fructose-1,6-bisphosphate D-glyceraldehyde-3-phosphate-lyase (glycerone-phosphate-forming), EC 4.1.2.13
   D-fructofuranose 1,6-bisphosphate(4-) ⇌ D-glyceraldehyde 3-phosphate + glycerone phosphate  (intracellular)
   Genes: fba [MCA3041] or fba [MCA3047]
   KEGG R01068, R01070

2. D-glyceraldehyde-3-phosphate:NAD+ oxidoreductase (phosphorylating), EC 1.2.1.12, 1.2.1.13, 1.2.1.59
   H(+) + NADH(2-) + 3-phosphonato-D-glyceroyl phosphate(4-) ⇌ D-glyceraldehyde 3-phosphate + NAD(+) + phosphate  (intracellular)
   Genes: gap [MCA2598]
   KEGG R01061

3. D-glyceraldehyde-3-phosphate aldose-ketose-isomerase, EC 5.3.1.1
   glycerone phosphate ⇌ D-glyceraldehyde 3-phosphate  (intracellular)
   Genes: tpiA [MCA0674]
   KEGG R01015

4. Sedoheptulose-7-phosphate:D-glyceraldehyde-3-phosphate glycolaldehyde transferase, EC 2.2.1.1
   sedoheptulose 7-phosphate(2-) + D-glyceraldehyde 3-phosphate ⇌ D-xylulose 5-phosphate(2-) + D-ribose 5-phosphate  (intracellular)
   Genes: tkt [MCA3040] or tkt [MCA3046]
   KEGG R01641

5. D-ribose-5-phosphate aldose-ketose-isomerase, EC 5.3.1.20, 5.3.1.6
   D-ribulose 5-phosphate(2-) ⇌ D-ribose 5-phosphate  (intracellular)
   Genes: rpiB [MCA0043] or rpiA [MCA0355]
   KEGG R01056

6. D-Ribulose-5-phosphate 3-epimerase, EC 5.1.3.1
   D-xylulose 5-phosphate(2-) ⇌ D-ribulose 5-phosphate(2-)  (intracellular)
   Genes: rpe [MCA2582]
   KEGG R01529

7. ATP:D-ribulose-5-phosphate 1-phosphotransferase, EC 2.7.1.19
   H(+) + D-ribulose 1,5-bisphosphate(4-) + ADP ⇌ D-ribulose 5-phosphate(2-) + ATP  (intracellular)
   Genes: MCA_RS14965 [MCA3051]
   KEGG R01523

8. D-Fructose 6-phosphate:D-glyceraldehyde-3-phosphate glycolaldehyde transferase, EC 2.2.1.1
   D-xylulose 5-phosphate(2-) + D-erythrose 4-phosphate(2-) ⇌ D-glyceraldehyde 3-phosphate + beta-D-fructofuranose 6-phosphate(2-)  (intracellular)
   Genes: tkt [MCA3040] or tkt [MCA3046]
   KEGG R01067, R01830

9. D-Xylulose 5-phosphate D-glyceraldehyde-3-phosphate-lyase (adding phosphate; acetyl-phosphate-forming), EC 4.1.2.22, 4.1.2.9
   H2O + acetyl phosphate(2-) + D-glyceraldehyde 3-phosphate ⇌ D-xylulose 5-phosphate(2-) + phosphate  (intracellular)
   Genes: MCA_RS07795 [MCA1587]
   KEGG R01621

10. D-glyceraldehyde-3-phosphate:NADP+ oxidoreductase (phosphorylating), EC 1.2.1.13, 1.2.1.59
   H(+) + 3-phosphonato-D-glyceroyl phosphate(4-) + NADPH ⇌ NADP(+) + D-glyceraldehyde 3-phosphate + phosphate  (intracellular)
   Genes: gap [MCA2598]
   KEGG R01063

11. (S)-malate:NADP+ oxidoreductase, EC 1.1.1.299, 1.1.1.82
   H(+) + oxaloacetate + NADPH ⇌ NADP(+) + (S)-malate  (intracellular)
   Genes: MCA_RS03030 [MCA0610]
   KEGG R00343

12. (S)-malate:NAD+ oxidoreductase, EC 1.1.1.299, 1.1.1.37, 1.1.1.38
   H(+) + NADH(2-) + oxaloacetate ⇌ NAD(+) + (S)-malate  (intracellular)
   Genes: MCA_RS03030 [MCA0610]
   KEGG R00342

13. (S)-malate:NAD+ oxidoreductase (decarboxylating), EC 1.1.1.38, 1.1.1.39, 1.1.1.40, 4.1.1.3
   NAD(+) + (S)-malate ⇌ NADH(2-) + CO(2) + pyruvate  (intracellular)
   Genes: MCA_RS09020 [MCA1836]
   KEGG R00214

14. 3-phospho-D-glycerate carboxy-lyase (dimerizing; D-ribulose-1,5-bisphosphate-forming), EC 4.1.1.39
   2 H(+) + 2 3-phospho-D-glycerate ⇌ D-ribulose 1,5-bisphosphate(4-) + CO(2) + H2O  (intracellular)
   Genes: MCA_RS13440 [MCA2743] or MCA_RS13445 [MCA2744]
   KEGG R00024

15. ATP:pyruvate,phosphate phosphotransferase, EC 2.7.9.1
   pyruvate + ATP + phosphate ⇌ H(+) + diphosphate(3-) + AMP + phosphoenolpyruvate  (intracellular)
   Genes: ppdK [MCA3020]
   KEGG R00206

16. L-Alanine:2-oxoglutarate aminotransferase, EC 2.6.1.2
   pyruvate + L-glutamate ⇌ 2-oxoglutarate + L-alanine zwitterion  (intracellular)
   Genes: ald [MCA0563] or MCA_RS06920 [MCA1406] or MCA_RS10785 [MCA2202]
   KEGG R00258

17. L-Aspartate:2-oxoglutarate aminotransferase, EC 2.6.1.1
   oxaloacetate + L-glutamate ⇌ 2-oxoglutarate + L-aspartate(1-)  (intracellular)
   Genes: MCA_RS10785 [MCA2202]
   KEGG R00355

18. D-Fructose-1,6-bisphosphate 1-phosphohydrolase, EC 3.1.3.11
   H2O + D-fructofuranose 1,6-bisphosphate(4-) ⇌ beta-D-fructofuranose 6-phosphate(2-) + phosphate  (intracellular)
   Genes: MCA_RS06170 [MCA1251]
   KEGG R00762, R04780

19. Sedoheptulose 1,7-bisphosphate D-glyceraldehyde-3-phosphate-lyase, EC 4.1.2.-, 4.1.2.13
   D-erythrose 4-phosphate(2-) + glycerone phosphate ⇌ sedoheptulose 1,7-bisphosphate(4-)  (intracellular)
   Genes: fba [MCA3041] or fba [MCA3047]
   KEGG R01829

20. ATP:3-phospho-D-glycerate 1-phosphotransferase, EC 2.7.2.3
   3-phosphonato-D-glyceroyl phosphate(4-) + ADP ⇌ 3-phospho-D-glycerate + ATP  (intracellular)
   Genes: MCA_RS09890 [MCA2021]
   KEGG R01512

Genes: fba, gap, tpiA, MCA_RS09890, MCA_RS03030, tkt, rpiB, rpiA, rpe, MCA_RS07795, MCA_RS10785, ppdK, MCA_RS09020, MCA_RS14965, MCA_RS13440, MCA_RS13445, MCA_RS06170, ald, MCA_RS06920